One subsystem of AGORA2 Staphylococcus aureus M1078, a genome-scale metabolic model of Staphylococcus aureus M1078, version 2.01: 184 reactions and 146 genes (part 1 of 2).

reaction | equation | compartment | EC | gene rule | PMID
2-Oxobutanoate transport via proton symport, reversible | 2-Oxobutanoate [extracellular space] + proton [extracellular space] ⇌ 2-Oxobutanoate [cytosol] + proton [cytosol] | several | - | - | -
Acetaldehyde Reversible Transport | Acetaldehyde [extracellular space] ⇌ Acetaldehyde [cytosol] | several | - | - | -
N-Acetyl-D-glucosamine transport via PEP:Pyr PTS | N-acetyl-D-glucosamine [extracellular space] + Phosphoenolpyruvate [cytosol] → N-acetyl-D-glucosamine 6-phosphate(2-) [cytosol] + Pyruvate [cytosol] | several | 2.7.1.69 | I892_RS06355 and (I892_RS09615 or I892_RS16105) and (I892_RS09615 or I892_RS16105) and unknown gene | -
N-acetylneuraminic acid uptake via ABC transporter | N-acetylneuraminate [extracellular space] + ATP [cytosol] + Water [cytosol] → N-acetylneuraminate [cytosol] + ADP [cytosol] + proton [cytosol] + hydrogenphosphate [cytosol] | several | - | - | -
R acetoin diffusion | (R)-Acetoin [extracellular space] ⇌ (R)-Acetoin [cytosol] | several | - | - | -
acetate transporter | Acetate [extracellular space] ⇌ Acetate [cytosol] | several | - | - | -
Adenosine Transport Cnt3 | Adenosine [extracellular space] + proton [extracellular space] ⇌ Adenosine [cytosol] + proton [cytosol] | several | - | I892_RS04060 | -
2-oxoglutarate reversible transport via symport | 2-Oxoglutarate [extracellular space] + proton [extracellular space] ⇌ 2-Oxoglutarate [cytosol] + proton [cytosol] | several | - | I892_RS14760 | -
L-alanyl-L-aspartate transport via ABC system | L-alanyl-L-aspartate [extracellular space] + ATP [cytosol] + Water [cytosol] → ADP [cytosol] + L-alanyl-L-aspartate [cytosol] + proton [cytosol] + hydrogenphosphate [cytosol] | several | - | (I892_RS05895 or I892_RS05915) or (I892_RS05885 or I892_RS05920) or (I892_RS05890 or I892_RS05910) or I892_RS13640 or (I892_RS05900 or I892_RS05905 or I892_RS15965) | -
L-alanyl-L-glutamine transport via ABC system | L-alanyl-L-glutamine [extracellular space] + ATP [cytosol] + Water [cytosol] → ADP [cytosol] + L-alanyl-L-glutamine [cytosol] + proton [cytosol] + hydrogenphosphate [cytosol] | several | - | (I892_RS05915 or I892_RS05895) or (I892_RS05885 or I892_RS05920) or (I892_RS05890 or I892_RS05910) or I892_RS13640 or (I892_RS15965 or I892_RS05905 or I892_RS05900) | -
L-alanyl-L-glutamate transport via ABC system | L-alanyl-L-glutamate [extracellular space] + ATP [cytosol] + Water [cytosol] → ADP [cytosol] + L-alanyl-L-glutamate [cytosol] + proton [cytosol] + hydrogenphosphate [cytosol] | several | - | (I892_RS05915 or I892_RS05895) or (I892_RS05885 or I892_RS05920) or (I892_RS05910 or I892_RS05890) or I892_RS13640 or (I892_RS15965 or I892_RS05905 or I892_RS05900) | -
L-alanylglycine transport via ABC system | L-alanylglycine [extracellular space] + ATP [cytosol] + Water [cytosol] → ADP [cytosol] + L-alanylglycine [cytosol] + proton [cytosol] + hydrogenphosphate [cytosol] | several | - | (I892_RS05895 or I892_RS05915) or (I892_RS05885 or I892_RS05920) or (I892_RS05890 or I892_RS05910) or I892_RS13640 or (I892_RS15965 or I892_RS05900 or I892_RS05905) | -
L-alanyl-L-histidine transport via ABC system | L-alanyl-L-histidine [extracellular space] + ATP [cytosol] + Water [cytosol] → ADP [cytosol] + L-alanyl-L-histidine [cytosol] + proton [cytosol] + hydrogenphosphate [cytosol] | several | - | (I892_RS05915 or I892_RS05895) or (I892_RS05920 or I892_RS05885) or (I892_RS05910 or I892_RS05890) or I892_RS13640 or (I892_RS05900 or I892_RS05905 or I892_RS15965) | -
L-alanyl-L-leucine transport via ABC system | L-alanyl-L-leucine [extracellular space] + ATP [cytosol] + Water [cytosol] → ADP [cytosol] + L-alanyl-L-leucine [cytosol] + proton [cytosol] + hydrogenphosphate [cytosol] | several | - | (I892_RS05895 or I892_RS05915) or (I892_RS05885 or I892_RS05920) or (I892_RS05890 or I892_RS05910) or I892_RS13640 or (I892_RS15965 or I892_RS05900 or I892_RS05905) | -
Transport of Alanine via Pat4 | L-alanine [extracellular space] ⇌ L-alanine [cytosol] | several | - | 1303783.3.1104.peg or 1303783.3.1879.peg | -
L-alanyl-L-threonine transport via ABC system | L-alanyl-L-threonine [extracellular space] + ATP [cytosol] + Water [cytosol] → ADP [cytosol] + L-alanyl-L-threonine [cytosol] + proton [cytosol] + hydrogenphosphate [cytosol] | several | - | (I892_RS05895 or I892_RS05915) or (I892_RS05885 or I892_RS05920) or (I892_RS05910 or I892_RS05890) or I892_RS13640 or (I892_RS15965 or I892_RS05900 or I892_RS05905) | -
L-alanine transport in via proton symport | L-alanine [extracellular space] + proton [extracellular space] → L-alanine [cytosol] + proton [cytosol] | several | - | I892_RS07835 | -
Alanine-Sodium Symporter | L-alanine [extracellular space] + Sodium [extracellular space] → L-alanine [cytosol] + Sodium [cytosol] | several | - | I892_RS06005 | -
arbutin transport via PEP:Pyr PTS | Arbutin [extracellular space] + Phosphoenolpyruvate [cytosol] → Arbutin 6-phosphate [cytosol] + Pyruvate [cytosol] | several | - | unknown genes and I892_RS06355 and unknown genes | -
L-arabinose transport via ABC system | L-arabinose [extracellular space] + ATP [cytosol] + Water [cytosol] → ADP [cytosol] + L-arabinose [cytosol] + proton [cytosol] + hydrogenphosphate [cytosol] | several | 3.6.3.17 | I892_RS15850 | -
L-arginine transport via ABC system | L-arginine [extracellular space] + ATP [cytosol] + Water [cytosol] → ADP [cytosol] + L-arginine [cytosol] + proton [cytosol] + hydrogenphosphate [cytosol] | several | 3.6.3.21 | 1303783.3.1258_30.peg | -
Y+Lat2 Utilized Transport | L-arginine [extracellular space] + Ornithine [cytosol] ⇌ L-arginine [cytosol] + Ornithine [extracellular space] | several | - | 1303783.3.2072.peg or 1303783.3.2216.peg or 1303783.3.576.peg | -
arsenobetaine transport in via ABC system | Arsenobetaine [extracellular space] + ATP [cytosol] + Water [cytosol] → ADP [cytosol] + Arsenobetaine [cytosol] + proton [cytosol] + hydrogenphosphate [cytosol] | several | - | unknown gene and I892_RS05050 and unknown gene | -
arsenobetaine transport in via proton symport | Arsenobetaine [extracellular space] + proton [extracellular space] ⇌ Arsenobetaine [cytosol] + proton [cytosol] | several | - | I892_RS12275 or I892_RS07800 | -
arsenite transport via diffusion | arsenite [extracellular space] ⇌ arsenite [cytosol] | several | - | I892_RS09840 | -
Arsenate transport via permease | arsenate [extracellular space] ⇌ arsenate [cytosol] | several | - | I892_RS09840 | -
L-aspartate reversible transport via proton symport | L-aspartate [extracellular space] + proton [extracellular space] ⇌ L-aspartate [cytosol] + proton [cytosol] | several | - | I892_RS13230 | -
Biotin transport via ABC system | ATP [cytosol] + Biotin [extracellular space] + Water [cytosol] → ADP [cytosol] + Biotin [cytosol] + proton [cytosol] + hydrogenphosphate [cytosol] | several | - | - | -
Benzamide transport via proton symport | Benzamide [extracellular space] + proton [extracellular space] ⇌ Benzamide [cytosol] + proton [cytosol] | several | - | - | -
beta-glucuronidase reaction product export Benzoate | benzoate [cytosol] → benzoate [extracellular space] | several | - | - | -
Calcium transport via proton antiport, irreversible | calcium(2+) [extracellular space] + proton [cytosol] → calcium(2+) [cytosol] + proton [extracellular space] | several | - | - | -
cadmium transport out via ABC system | ATP [cytosol] + Cadmium [cytosol] + Water [cytosol] → ADP [cytosol] + Cadmium [extracellular space] + proton [cytosol] + hydrogenphosphate [cytosol] | several | 3.6.3.3, 3.6.3.46 | I892_RS14080 | -
L-cysteinylglycine transport via ABC system | ATP [cytosol] + L-cysteinylglycine [extracellular space] + Water [cytosol] → ADP [cytosol] + L-cysteinylglycine [cytosol] + proton [cytosol] + hydrogenphosphate [cytosol] | several | - | (I892_RS05915 or I892_RS05895) or (I892_RS05920 or I892_RS05885) or (I892_RS05890 or I892_RS05910) or I892_RS13640 or (I892_RS15965 or I892_RS05900 or I892_RS05905) | -
choline transport via ABC system | ATP [cytosol] + Choline [extracellular space] + Water [cytosol] → ADP [cytosol] + Choline [cytosol] + proton [cytosol] + hydrogenphosphate [cytosol] | several | - | (I892_RS13545 and I892_RS13540 and I892_RS13550 and I892_RS13535) or I892_RS05055 | -
choline transport via proton symport, reversible | Choline [extracellular space] + proton [extracellular space] ⇌ Choline [cytosol] + proton [cytosol] | several | - | I892_RS14365 | -
Choline ABC transport | ATP [cytosol] + Choline sulfate [extracellular space] + Water [cytosol] → ADP [cytosol] + Choline sulfate [cytosol] + proton [cytosol] + hydrogenphosphate [cytosol] | several | - | I892_RS13550 and I892_RS13535 and I892_RS13545 and I892_RS13540 | -
CO2 Transporter via Diffusion | Carbon dioxide [extracellular space] ⇌ Carbon dioxide [cytosol] | several | - | - | -
cobalt transport in/out via permease (no H+) | Co2+ [cytosol] ⇌ Co2+ [extracellular space] | several | - | I892_RS13045 or I892_RS13200 | -
L-carnitine transport via ABC system | ATP [cytosol] + L-Carnitine [extracellular space] + Water [cytosol] → ADP [cytosol] + L-Carnitine [cytosol] + proton [cytosol] + hydrogenphosphate [cytosol] | several | - | I892_RS13545 and I892_RS13540 and I892_RS13535 and I892_RS13550 | -
Crotono-betaine ABC transport | ATP [cytosol] + crotonobetaine [extracellular space] + Water [cytosol] → ADP [cytosol] + crotonobetaine [cytosol] + proton [cytosol] + hydrogenphosphate [cytosol] | several | - | unknown gene and I892_RS05050 and unknown gene | -
L-cysteine transport via ABC system | ATP [cytosol] + L-cysteine [extracellular space] + Water [cytosol] → ADP [cytosol] + L-cysteine [cytosol] + proton [cytosol] + hydrogenphosphate [cytosol] | several | 3.6.3.21 | I892_RS13380 | -
cytidine transport in via proton symport | Cytidine [extracellular space] + proton [extracellular space] → Cytidine [cytosol] + proton [cytosol] | several | - | I892_RS04060 | -
Cytidine Transport in via Sodium Symport | Cytidine [extracellular space] + Sodium [extracellular space] → Cytidine [cytosol] + Sodium [cytosol] | several | - | I892_RS16335 | -
diacetyl transport out via proton antiport | Diacetyl [cytosol] + proton [extracellular space] → Diacetyl [extracellular space] + proton [cytosol] | several | - | - | -
deoxyadenosine transport in via proton symport reversible | 2-deoxyadenosine [extracellular space] + proton [extracellular space] ⇌ 2-deoxyadenosine [cytosol] + proton [cytosol] | several | - | unknown gene and I892_RS04060 | -
D-Alanine Transport via Proton Symport | D-alanine [extracellular space] + proton [extracellular space] ⇌ D-alanine [cytosol] + proton [cytosol] | several | - | (I892_RS09470 or I892_RS13500) or I892_RS07835 or ((I892_RS13500 or I892_RS09470) and unknown gene) | -
deoxycytidine transport in via proton symport reversible | Deoxycytidine [extracellular space] + proton [extracellular space] ⇌ Deoxycytidine [cytosol] + proton [cytosol] | several | - | I892_RS04060 | -
Gemcitabine (2,2-difluorodeoxycytidine) Purine nucleoside ABC transporter | ATP [cytosol] + Gemcitabine [extracellular space] + Water [cytosol] → ADP [cytosol] + Gemcitabine [cytosol] + proton [cytosol] + hydrogenphosphate [cytosol] | several | - | - | -
2,2-Difluorodeoxyuridine export | 2,2-Difluorodeoxyuridine [cytosol] → 2,2-Difluorodeoxyuridine [extracellular space] | several | - | - | -
deoxyguanosine transport in via proton symport | Deoxyguanosine [extracellular space] + proton [extracellular space] → Deoxyguanosine [cytosol] + proton [cytosol] | several | - | I892_RS04060 | -
deoxyinosine transport in via proton symport | Deoxyinosine [extracellular space] + proton [extracellular space] → Deoxyinosine [cytosol] + proton [cytosol] | several | - | I892_RS04060 | -
Deoxyribose transport via ABC system | ATP [cytosol] + 2-deoxy-D-ribose [extracellular space] + Water [cytosol] → ADP [cytosol] + 2-deoxy-D-ribose [cytosol] + proton [cytosol] + hydrogenphosphate [cytosol] | several | - | unknown genes and I892_RS16125 and unknown gene | -
d_Serine transport via proton symport | proton [extracellular space] + D-serine [extracellular space] ⇌ proton [cytosol] + D-serine [cytosol] | several | - | I892_RS13500 or I892_RS09470 | -
deoxyuridine transport in via proton symport | Deoxyuridine [extracellular space] + proton [extracellular space] → Deoxyuridine [cytosol] + proton [cytosol] | several | - | I892_RS04060 | -
D-Lactate Transport via Proton Symport | proton [extracellular space] + D-lactate [extracellular space] ⇌ proton [cytosol] + D-lactate [cytosol] | several | - | - | -
ethanol reversible transport via proton symport | Ethanol [extracellular space] + proton [extracellular space] ⇌ Ethanol [cytosol] + proton [cytosol] | several | - | - | -
Fucose 1-phosphate transport via phosphate antiport | L-Fucose 1-phosphate [extracellular space] + 2 hydrogenphosphate [cytosol] ⇌ L-Fucose 1-phosphate [cytosol] + 2 hydrogenphosphate [extracellular space] | several | - | I892_RS15890 | -
iron (II) transport via ABC system | ATP [cytosol] + Fe2+ [extracellular space] + Water [cytosol] → ADP [cytosol] + Fe2+ [cytosol] + proton [cytosol] + hydrogenphosphate [cytosol] | several | - | I892_RS14210 or I892_RS14045 | -
iron (III) transport via ABC system | ATP [cytosol] + Fe3+ [extracellular space] + Water [cytosol] → ADP [cytosol] + Fe3+ [cytosol] + proton [cytosol] + hydrogenphosphate [cytosol] | several | 3.6.3.30 | - | -
iron III transport | Fe3+ [extracellular space] → Fe3+ [cytosol] | several | - | I892_RS16480 and I892_RS16485 | -
Ferrichrome transport via ABC module | ATP [cytosol] + Ferrichrome [extracellular space] + Water [cytosol] → ADP [cytosol] + Ferrichrome [cytosol] + proton [cytosol] + hydrogenphosphate [cytosol] | several | - | (I892_RS05115 and (I892_RS05110 or I892_RS05105) and I892_RS05120) or unknown genes and I892_RS04685 and unknown gene) or (I892_RS12230 and I892_RS12225) or (I892_RS12235 or I892_RS06125 or I892_RS15370) | -
iron (III) dicitrate transport via ABC system | ATP [cytosol] + 2 Citrate [extracellular space] + Fe3+ [extracellular space] + Water [cytosol] → ADP [cytosol] + 2 Citrate [cytosol] + Fe3+ [cytosol] + proton [cytosol] + hydrogenphosphate [cytosol] | several | - | I892_RS04500 | -
Folate Transport by ABCa11 | ATP [cytosol] + Folate [cytosol] + Water [cytosol] → ADP [cytosol] + Folate [extracellular space] + proton [cytosol] + hydrogenphosphate [cytosol] | several | - | 1303783.3.1663_27.peg | -
formate transport in via proton symport | Formate [extracellular space] + proton [extracellular space] ⇌ Formate [cytosol] + proton [cytosol] | several | - | I892_RS13325 or I892_RS16295 | -
D-fructose transport via PEP:Pyr PTS | D-Fructose [extracellular space] + Phosphoenolpyruvate [cytosol] → D-Fructose 1-phosphate [cytosol] + Pyruvate [cytosol] | several | - | I892_RS04945 and I892_RS06355 and I892_RS04945 and unknown gene and I892_RS04945 | -
Glucose-6-phosphate transport via phosphate antiport | D-Glucose 6-phosphate [extracellular space] + 2 hydrogenphosphate [cytosol] → D-Glucose 6-phosphate [cytosol] + 2 hydrogenphosphate [extracellular space] | several | - | I892_RS15890 | -
Galactitol transport via PEP:Pyr PTS | galactitol [extracellular space] + Phosphoenolpyruvate [cytosol] → Galactitol 1-phosphate [cytosol] + Pyruvate [cytosol] | several | - | I892_RS16015 and I892_RS06355 and I892_RS16005 and unknown gene and I892_RS16010 | -
D-galactose transport via ABC system | ATP [cytosol] + D-Galactose [extracellular space] + Water [cytosol] → ADP [cytosol] + D-Galactose [cytosol] + proton [cytosol] + hydrogenphosphate [cytosol] | several | 3.6.3.17 | - | -
D-glucosamine transport via PEP:Pyr PTS | D-Glucosamine [extracellular space] + Phosphoenolpyruvate [cytosol] → D-Glucosamine 6-phosphate [cytosol] + Pyruvate [cytosol] | several | - | I892_RS06355 and unknown gene | -
gbbtn[c] ABC transport | ATP [cytosol] + gamma-butyrobetaine [extracellular space] + Water [cytosol] → ADP [cytosol] + gamma-butyrobetaine [cytosol] + proton [cytosol] + hydrogenphosphate [cytosol] | several | - | unknown gene and I892_RS05050 and unknown gene | -
D-gluconate transport via proton symport, reversible | D-gluconate [extracellular space] + proton [extracellular space] ⇌ D-gluconate [cytosol] + proton [cytosol] | several | - | I892_RS13815 | -
D-glucose transport via ABC system | ATP [cytosol] + D-glucose [extracellular space] + Water [cytosol] → ADP [cytosol] + D-glucose [cytosol] + proton [cytosol] + hydrogenphosphate [cytosol] | several | 3.6.3.17 | I892_RS15850 | -
D-glucose transport via PEP:Pyr PTS | D-glucose [extracellular space] + Phosphoenolpyruvate [cytosol] → D-Glucose 6-phosphate [cytosol] + Pyruvate [cytosol] | several | - | ((I892_RS13985 or I892_RS15735) and (I892_RS15735 or I892_RS13985) and (I892_RS13985 or I892_RS08155 or I892_RS15735)) or (unknown gene and (I892_RS13985 or I892_RS15735) and (I892_RS08155 or I892_RS13985 or I892_RS15735) and I892_RS06355 and (I892_RS15735 or I892_RS13985)) or (I892_RS15990 and I892_RS15990) | -
L-glutamine transport via ABC system | ATP [cytosol] + L-glutamine [extracellular space] + Water [cytosol] → ADP [cytosol] + L-glutamine [cytosol] + proton [cytosol] + hydrogenphosphate [cytosol] | several | 3.6.3.21 | 1303783.3.1257_24.peg | -
L-glutamate transport via ABC system | ATP [cytosol] + L-glutamate [extracellular space] + Water [cytosol] → ADP [cytosol] + L-glutamate [cytosol] + proton [cytosol] + hydrogenphosphate [cytosol] | several | 3.6.3.21 | I892_RS10280 | -
L-glutamate transport via proton symport, reversible | L-glutamate [extracellular space] + proton [extracellular space] ⇌ L-glutamate [cytosol] + proton [cytosol] | several | - | I892_RS13230 | -
Glycyl-L-asparagine transport via ABC system | ATP [cytosol] + Glycyl-L-asparagine [extracellular space] + Water [cytosol] → ADP [cytosol] + Glycyl-L-asparagine [cytosol] + proton [cytosol] + hydrogenphosphate [cytosol] | several | - | (I892_RS05895 or I892_RS05915) or (I892_RS05885 or I892_RS05920) or (I892_RS05890 or I892_RS05910) or I892_RS13640 or (I892_RS05900 or I892_RS05905 or I892_RS15965) | -
Glycyl-L-aspartate transport via ABC system | ATP [cytosol] + Glycyl-L-aspartate [extracellular space] + Water [cytosol] → ADP [cytosol] + Glycyl-L-aspartate [cytosol] + proton [cytosol] + hydrogenphosphate [cytosol] | several | - | (I892_RS05915 or I892_RS05895) or (I892_RS05920 or I892_RS05885) or (I892_RS05910 or I892_RS05890) or I892_RS13640 or (I892_RS15965 or I892_RS05905 or I892_RS05900) | -
Glycine betaine transport via ABC system | ATP [cytosol] + glycine betaine [extracellular space] + Water [cytosol] → ADP [cytosol] + glycine betaine [cytosol] + proton [cytosol] + hydrogenphosphate [cytosol] | several | - | (unknown gene and I892_RS05050 and unknown gene) or I892_RS05050 | -
Glycine betaine transport via proton symport, reversible | glycine betaine [extracellular space] + proton [extracellular space] ⇌ glycine betaine [cytosol] + proton [cytosol] | several | - | I892_RS07800 or I892_RS12275 | -
glycerol-3-phosphate transport in via proton symport irreversible | Glycerol 3-phosphate [extracellular space] + proton [extracellular space] → Glycerol 3-phosphate [cytosol] + proton [cytosol] | several | - | I892_RS16450 | -
Gly-Cys ABC transporter | ATP [cytosol] + Gly-Cys [extracellular space] + Water [cytosol] → ADP [cytosol] + Gly-Cys [cytosol] + proton [cytosol] + hydrogenphosphate [cytosol] | several | - | (I892_RS05895 or I892_RS05915) or (I892_RS05920 or I892_RS05885) or (I892_RS05890 or I892_RS05910) or I892_RS13640 or (I892_RS05905 or I892_RS05900 or I892_RS15965) | -
Glycerol Transport via Channel | Glycerol [cytosol] ⇌ Glycerol [extracellular space] | several | - | I892_RS07545 | -
Glycyl-L-glutamine transport via ABC system | ATP [cytosol] + Glycyl-L-glutamine [extracellular space] + Water [cytosol] → ADP [cytosol] + Glycyl-L-glutamine [cytosol] + proton [cytosol] + hydrogenphosphate [cytosol] | several | - | (I892_RS05895 or I892_RS05915) or (I892_RS05920 or I892_RS05885) or (I892_RS05910 or I892_RS05890) or I892_RS13640 or (I892_RS05905 or I892_RS05900 or I892_RS15965) | -
Glycyl-L-glutamate transport via ABC system | ATP [cytosol] + Glycyl-L-glutamate [extracellular space] + Water [cytosol] → ADP [cytosol] + Glycyl-L-glutamate [cytosol] + proton [cytosol] + hydrogenphosphate [cytosol] | several | - | (I892_RS05915 or I892_RS05895) or (I892_RS05885 or I892_RS05920) or (I892_RS05910 or I892_RS05890) or I892_RS13640 or (I892_RS05905 or I892_RS05900 or I892_RS15965) | -
Transport of Glycylleucine by the Apical Pept1 Amino Acid Transporters | Glycylleucine [extracellular space] + proton [extracellular space] → Glycylleucine [cytosol] + proton [cytosol] | several | - | (I892_RS05895 or I892_RS05915) or (I892_RS05885 or I892_RS05920) or (I892_RS05890 or I892_RS05910) or I892_RS13640 or (I892_RS15965 or I892_RS05905 or I892_RS05900) | -
Glycyl-L-methionine transport via ABC system | ATP [cytosol] + Glycyl-L-methionine [extracellular space] + Water [cytosol] → ADP [cytosol] + Glycyl-L-methionine [cytosol] + proton [cytosol] + hydrogenphosphate [cytosol] | several | - | (I892_RS05915 or I892_RS05895) or (I892_RS05920 or I892_RS05885) or (I892_RS05890 or I892_RS05910) or I892_RS13640 or (I892_RS05900 or I892_RS05905 or I892_RS15965) | -

Subsystem: Transport, extracellular